pair7_40-310REF (csiro/PLUM), a genome-scale metabolic model of Pseudomonas aeruginosa PAO1: subsystems with one or two reactions
The model file names no subsystems; reactions are grouped by the subsystem or pathway that their identifiers have in BiGG, VMH, KEGG or MetaCyc, so a group may be only a fragment of its pathway.

Oxidative Phosphorylation
1. thioredoxin reductase (NADPH) (TRDR), EC 1.6.4.5, 1.8.1.9
   Oxidized thioredoxin + H+ + Nicotinamide adenine dinucleotide phosphate - reduced → Reduced thioredoxin + Nicotinamide adenine dinucleotide phosphate  (cytosol)
   Genes: trxB1 or trxB2

Transport
1. iron (II) transport via ABC system (FE2abc)
   Fe2+ [extracellular space] + ATP [cytosol] + H2O [cytosol] → Fe2+ [cytosol] + ADP [cytosol] + H+ [cytosol] + Phosphate [cytosol]
   Genes: (PA5217 and PA3538 and PA5216) or (hitA and hitB)

Membrane Metabolism
1. FACOALPREPH
   Phthiocerol precursor + ATP + Coenzyme A → Phthiocerol precursor bound coenzyme A + AMP + Diphosphate  (cytosol)
2. MCBTS2
   (R)-3-Hydroxybutanoate + 2 L-Lysine + Octadecenoyl-CoA (n-C18:1CoA) + Salicylate + ATP + H+ + 2 O2 + L-Serine → Mycobactin T + ADP + CO2 + Coenzyme A + 5 H2O + Phosphate  (cytosol)

Vitamins and Cofactor Biosynthesis
1. Precorrin-5 C1-methyltransferase (CPC5MT), EC 2.1.1.-
   Cobalt-precorrin 5 + S-Adenosyl-L-methionine + H2O → Acetaldehyde + S-Adenosyl-L-homocysteine + Cobalt-precorrin 6 + H+  (cytosol)

Nucleotides
1. Ap4A hydrolase, asymmetrically (AP4AH1), EC 3.6.1.17, 3.6.1.61
   P1,P4-Bis(5'-adenosyl) tetraphosphate + H2O → AMP + ATP + 2 H+  (cytosol)

Drug metabolism - cytochrome P450
1. Citalopram demethylase (CITALDM)
   Citalopram + O2 → Demethylcitalopram + Formate + H+  (cytosol)
2. Demethylcitalopram demethylase (DMCITALDM)
   Demethylcitalopram + O2 → Didemethylcitalopram + Formate + H+  (cytosol)

Tryptophan metabolism
1. N Formyl L kynurenine amidohydrolase (FKYNH), EC 3.5.1.9
   L Formylkynurenine C11H12N2O4 + H2O → L Kynurenine C10H12N2O3 + Formate + H+  (cytosol)
2. Aminomuconate-semialdehyde dehydrogenase (AM6SAD), EC 1.2.1.32
   2-Aminomuconate 6-semialdehyde + H2O + Nicotinamide adenine dinucleotide → 2-Aminomuconate + 2 H+ + Nicotinamide adenine dinucleotide - reduced  (cytosol)

Expanded DAG metabolism
1. Phosphatidic acid phosphatase (C18:1,C18:2) (PPAP_18_1_18_2)
   Phosphatidic acid (homo sapiens, C18:1, C18:2) + H2O → Diacylglycerol (homo sapiens, C18:1, C18:2) + Phosphate  (cytosol)
2. LPS3 hs 18 0 (LPS3_hs_18_0)
   Monoacylglycerol 2 (homo sapiens C18:0) cytosol + H2O → Glycerol + Octadecanoate (n-C18:0) + H+  (cytosol)

Fatty acid elongation
1. Fatty acyl-CoA desaturase (n-C18:1CoA -> n-C18:2CoA) (DESAT18_7)
   Vaccenyl coenzyme A + H+ + Nicotinamide adenine dinucleotide - reduced + O2 → Linoelaidyl coenzyme A + 2 H2O + Nicotinamide adenine dinucleotide  (cytosol)
2. Fatty-acid biosynthesis (n-C12:0ACP) (FAS120ACP)
   Decanoyl-ACP (n-C10:0ACP) + Malonyl CoA C24H33N7O19P3S + 3 H+ + 2 Nicotinamide adenine dinucleotide phosphate - reduced → Dodecanoyl-ACP (n-C12:0ACP) + CO2 + Coenzyme A + H2O + 2 Nicotinamide adenine dinucleotide phosphate  (cytosol)

Alternate Carbon and Nitrogen source, Amines and Polyamines Metabolism
1. Glycine betaine demethylase (GBDM)
   Glycine betaine + H2O + O2 → N,N-Dimethylglycine + Formaldehyde + Hydrogen peroxide  (cytosol)
2. Gamma glutamyl spermidine oxidase (GGSPMDO)
   Gamma glutamyl spermidine + H2O + O2 → 1 3 Diaminopropane C3H12N2 + Gamma-glutamyl-gamma-butyraldehyde + Hydrogen peroxide  (cytosol)

Glyoxylate and dicarboxylate metabolism
1. Tartronate semialdehyde reductase (NADP) (TRSARyr)
   2-Hydroxy-3-oxopropanoate + H+ + Nicotinamide adenine dinucleotide phosphate - reduced → (R)-Glycerate + Nicotinamide adenine dinucleotide phosphate  (cytosol)

Biomass and maintenance functions
1. Biomass Objective Function with GAM (BIOMASS_Ecoli_core_w_GAM)
   1.496 3-Phospho-D-glycerate + 3.7478 Acetyl-CoA + 0.129 Glyceraldehyde 3-phosphate + 0.205 D-Glucose 6-phosphate + 1.7867 Oxaloacetate + 2.8328 Pyruvate + 0.8977 Alpha-D-Ribose 5-phosphate + 59.81 ATP + 0.361 D-Erythrose 4-phosphate + 0.0709 D-Fructose 6-phosphate + 0.2557 L-Glutamine + 4.9414 L-Glutamate + 59.81 H2O + 3.547 Nicotinamide adenine dinucleotide + 13.0279 Nicotinamide adenine dinucleotide phosphate - reduced + 0.5191 Phosphoenolpyruvate → 59.81 ADP + 4.1182 2-Oxoglutarate + 3.7478 Coenzyme A + 59.81 H+ + 3.547 Nicotinamide adenine dinucleotide - reduced + 13.0279 Nicotinamide adenine dinucleotide phosphate + 59.81 Phosphate  (cytosol)

Nicotinate and nicotinamide metabolism
1. L-aspartate oxidase (ASPO2), EC 1.4.1.21
   L-Aspartate + Nicotinamide adenine dinucleotide → Iminoaspartate + 2 H+ + Nicotinamide adenine dinucleotide - reduced  (cytosol)

Mycolic Acid Biosynthesis
1. FAMPL4
   Cyclopropanated methyl hydroxy methoxy meroacid ACP (1 cyclopropane ring) + AMP + H+ → Cyclopropanated methyl hydroxy methoxy meroacid AMP (1 cyclopropane ring) + acyl carrier protein  (cytosol)

Amino acids and related molecules
1. L amino acid ligase  Thr Thr (LAAL10)
   2 L-Threonine + ATP → Thr Thr C8H16N2O5 + ADP + H+ + Phosphate  (cytosol)
2. L amino acid ligase  Ala Ser (LAAL7)
   L-Alanine + ATP + L-Serine → Ala Ser C6H12N2O4 + ADP + H+ + Phosphate  (cytosol)

Drug metabolism
1. Conversion of 4-hydroxy-atorvastatin-lactone to its acid form in hepatocytes (4HATVLAChc)
   4-hydroxy-atorvastatin-acid / para-hydroxy-atorvastatin acid + ATP → 4-hydroxy-atorvastatin-lactone / para-hydroxy-atorvastatin lactone + AMP + Diphosphate  (cytosol)

Aldehyde degradation
1. Aldehyde dehydrogenase (trans-hexadec-2-enal) (ALDD3C161_c)
   Hexadecenal + H2O + Nicotinamide adenine dinucleotide → (E)-hexadec-2-enoate + 2 H+ + Nicotinamide adenine dinucleotide - reduced  (cytosol)

UREA CYCLE
1. RE0688 (RE0688C)
   Spermine C10H30N4 + H2O + O2 → Spermine monoaldehyde + Hydrogen peroxide + Ammonium  (cytosol)
2. RE2335 (RE2335C)
   Spermine monoaldehyde + H2O + Nicotinamide adenine dinucleotide → Spermic acid 1 + 2 H+ + Nicotinamide adenine dinucleotide - reduced  (cytosol)

Valine, leucine, and isoleucine metabolism
1. Acyl CoA dehydrogenase  isobutyryl CoA (ACOADH2), EC 1.3.99.2
   2 Isobutyryl-CoA + O2 → 2 2-Methylprop-2-enoyl-CoA + 2 H2O  (cytosol)

VITAMIN E METABOLISM
1. RE3440 (RE3440C)
   13'-hydroxy-gama-tocotrienol + H+ + 2 Nicotinamide adenine dinucleotide phosphate - reduced + 2 O2 → 13'-carboxy-gama-tocotrienol + 3 H2O + 2 Nicotinamide adenine dinucleotide phosphate  (cytosol)
2. RE3295 (RE3295C)
   8alpha-hydroxy-gama-tocopherone → Gama-tocopheryl quinone  (cytosol)

Cofactor and Prosthetic Group Biosynthesis, Queuosine biosynthesis
1. Epoxyqueuosine reductase  trnaasp (QOR3)
   Trnaasp epoxyqueuosine34 + H+ + Nicotinamide adenine dinucleotide - reduced → TRNA asp queuosine34 + H2O + Nicotinamide adenine dinucleotide  (cytosol)

Sulfur metabolism
1. Sulfite reductase (ferredoxin dependent) (SULR3)
   3 Ferredoxin (reduced form 4:2) + Sulfite + 8 H+ → 3 Ferredoxin (oxidized form 4:2) + Hydrogen sulfide + 3 H2O  (cytosol)

Pantothenate and CoA biosynthesis
1. Aldehyde dehydrogenase  3 aminopropanal  NAD (ALDD22x), EC 1.2.1, 1.2.1.19, 1.2.1.3
   3 Aminopropanal C3H8NO + H2O + Nicotinamide adenine dinucleotide → Beta-Alanine + 2 H+ + Nicotinamide adenine dinucleotide - reduced  (cytosol)

Carbohydrates and related molecules
1. Aldehyde dehydrogenase  heptadecanal  NAD (ALDD17)
   Heptadecanal C17H34O + H2O + Nicotinamide adenine dinucleotide → Heptadecanoate C170 C17H33O2 + 2 H+ + Nicotinamide adenine dinucleotide - reduced  (cytosol)
2. FORAMD, EC 3.5.1.49
   Formamide + H2O → Formate + Ammonium  (cytosol)

Beta oxidation of unsaturated fatty acids
1. FAD_19
   D2h-dodecanoyl-CoA + Nicotinamide adenine dinucleotide → Dodecanoyl-CoA + Nicotinamide adenine dinucleotide - reduced  (cytosol)

Cofactor and Prosthetic Group Biosynthesis,  Pyrroloquinoline quinone biosynthesis
1. Peptide pqqA ligase  glutamate tyrosine ligase (PQQAC)
   Peptide pqqA from Pseudomonas putida MWTKPAYTDLRIGFEVTMYFANR → Peptide pqqA from pseudomonas cycled + 2 H+  (cytosol)

Methionine and cysteine metabolism
1. 1, 2-Dihydroxy-5- (Methylthio)Pent-1-En-3-One:Oxygen Oxidoreductase (Formate-Forming) (HMR_5389)
   1,2-Dihydroxy-5-(Methylthio)Pent-1-En-3-One + O2 → 2-keto-4-methylthiobutyrate + Formate + 2 H+  (cytosol)
2. Methionine Decarboxylase (METDECARc)
   4-Methyl-Thio-Oxo-Butyrate + H+ → 3 Methylthiopropionate C4H7O2S + CO2  (cytosol)

Nucleotides and nucleic acids
1. 2  3  cyclic nucleotide 2  phosphodiesterase  2  3  cyclic UMP (23CN2P2), EC 3.1.4.16
   2',3'-Cyclic UMP + H2O → 3 UMP C9H11N2O9P + H+  (cytosol)
2. 3  nucleotidase  3  UMP (3NUCLE2), EC 3.1.3.6
   3 UMP C9H11N2O9P + H2O → Uridine + Phosphate  (cytosol)

Purine synthesis
1. Adenosine kinase (ADNK3)
   Adenosine + GTP → AMP + GDP + H+  (cytosol)

Fatty Acid Degradation
1. BTCR
   Butanoyl-CoA + Nicotinamide adenine dinucleotide → But-2-enoyl-coa + H+ + Nicotinamide adenine dinucleotide - reduced  (cytosol)

cyanophycin metabolism
1. Cyanophycin sinthetase (CYPHYS)
   L-Arginine + Cyanophycin (multi-Larginyl-poli [L--aspartic acid]) polimer (n) + L-Aspartate + 2 ATP → Cyanophycin (multi-Larginyl-poli [L--aspartic acid]) polimer (n+2) + 2 ADP + 2 H+ + 2 Phosphate  (cytosol)

Lipopolysaccharide biosynthesis
1. CDP-paratose synthase (CDPPARS)
   CDP-4-dehydro-3-6-dideoxy-D-glucose + H+ + Nicotinamide adenine dinucleotide phosphate - reduced → CDP-alpha-D-paratose + Nicotinamide adenine dinucleotide phosphate  (cytosol)
2. UDDH23
   UDP-2,3-bis(3-hydroxytetradecanoyl)glucosamine + H2O → 2,3-Bis(3-hydroxytetradecanoyl)-beta-D-glucosaminyl 1-phosphate + H+ + UMP  (cytosol)

Biosynthesis of steroids: Steroid synthesis
1. 5,7,22,24(28)-Ergostatetraenol reductase (delta24(24(1))-sterol reductase) (ERGSTOLR_c)
   Ergosta 5 7 22 24 28 tetraen 3beta ol C28H42O + H+ + Nicotinamide adenine dinucleotide phosphate - reduced → Ergosterol C28H44O + Nicotinamide adenine dinucleotide phosphate  (cytosol)

Terpenoid backbone biosynthesis
1. FDIPDC
   Farnesyl diphosphate + Isopentenyl diphosphate → Undecaprenyl diphosphate + Diphosphate  (cytosol)

VITAMIN D METABOLISM
1. RE2240 (RE2240C), EC 1.14.13.126
   25-Hydroxyvitamin D3 + H+ + Nicotinamide adenine dinucleotide phosphate - reduced + O2 → 24R,25-Dihydroxyvitamin D3 + H2O + Nicotinamide adenine dinucleotide phosphate  (cytosol)

NAD Metabolism
1. Nicotinamide N methyltransferase (NNMT), EC 2.1.1.1
   Nicotinamide + S-Adenosyl-L-methionine → 1 Methylnicotinamide C7H9N2O + S-Adenosyl-L-homocysteine  (cytosol)

N-Glycan Degradation
1. Endo-beta-N-acetylglucosaminidase (ENGASE2)
   N2m2nmasn (w/o peptide linkage) + H2O → N-Acetyl-D-glucosamine + Reducing GlcNAc removed form of n2m2nmasn (w/o peptide)  (cytosol)

Iron uptake and metabolism
1. Ferric dicitrate chelation (FE3DCITCH)
   2 Citrate + Iron (Fe3+) → Fe(III)dicitrate  (cytosol)

Sphingolipid metabolism
1. Inositol phosphorylceramide  ceramide 3  26C  phospholipase C (IPC326PLC_SC)
   0.01 Inositol phosphorylceramide ceramide 3 26C yeast specific C5000H9900N100O1300P100 + H2O → Ceramide 3 Phytosphingosinen C260OH C44H89NO5 + 1D-myo-Inositol 1-phosphate + H+  (cytosol)

Galactose metabolism
1. Inositol 3-alpha-galactosyltransferase (IAGT), EC 2.4.1.123
   Myo-Inositol + UDPgalactose → 1 alpha D Galactosyl myo inositol C12H22O11 + H+ + UDP  (cytosol)

Fructose and mannose metabolism
1. Fucose-1-phosphate guanylyltransferase (F1PGT), EC 2.7.7.30
   L-Fucose 1-phosphate + GTP + H+ → GDP-L-fucose + Diphosphate  (cytosol)

Cholesterol metabolism
1. Methylsterol Monooxygenase (HMR_1503)
   4'-Hydroxymethyl-5'-Cholesta-8,24-Dien-3'-Ol + H+ + Nicotinamide adenine dinucleotide phosphate - reduced + O2 → 4'-Formyl-5'-Cholesta-8,24-Dien-3'-Ol + 2 H2O + Nicotinamide adenine dinucleotide phosphate  (cytosol)

Valine, leucine and isoleucine degradation
1. 2-oxoisovalerate dehydrogenase (acylating; 3-methyl-2-oxobutanoate) (OIVD2), EC 1.2.1.25
   3-Methyl-2-oxobutanoate + Coenzyme A + Nicotinamide adenine dinucleotide → CO2 + Isobutyryl-CoA + Nicotinamide adenine dinucleotide - reduced  (cytosol)
2. R02661 (FADE233)
   Flavin adenine dinucleotide oxidized + Isobutyryl-CoA → 2-Methylprop-2-enoyl-CoA + Flavin adenine dinucleotide reduced  (cytosol)

Nitrogen metabolism
1. Carboxylic acid dissociation (H2CO3D)
   CO2 + H2O → Carbonic acid  (cytosol)

Amino Acid Metabolism
1. Aminopeptidase (AMPEP4)
   L-alanylglycine + H2O → L-Alanine + Glycine  (cytosol)

Pentose phosphate pathway
1. 6-phosphogluconate dehydratase (EDD), EC 4.2.1.12
   6-Phospho-D-gluconate → 2-Dehydro-3-deoxy-D-gluconate 6-phosphate + H2O  (cytosol)

CYP Metabolism
1. Cytochrome P450 2C8 (P4502C8)
   Paclitaxel + H+ + Nicotinamide adenine dinucleotide phosphate - reduced + O2 → Hydroxylated taxol + H2O + Nicotinamide adenine dinucleotide phosphate  (cytosol)
2. Cytochrome P450 2C18 (P4502C18)
   Antipyrene c + H+ + Nicotinamide adenine dinucleotide phosphate - reduced + 0.5 O2 → Dmantipyrine c + Methanol + Nicotinamide adenine dinucleotide phosphate  (cytosol)

Coenzyme B Biosynthesis
1. RH3CD, EC 4.2.1.114
   (R)-(homo)3citrate → Cis-(homo)3aconitate + H2O  (cytosol)

Nitrate Reduction Pathway
1. Nitrate reductase (ferredoxin) (NTRARf)
   Nitrate + Ferredoxin (reduced form 4:2) + 2 H+ → Nitrite + Ferredoxin (oxidized form 4:2) + H2O  (cytosol)

Peptide metabolism
1. Metabolism (Formation/Degradation) of GlnAsnGln (GLNASNGLNr)
   Glutaminyl-Asparaginyl-Glutamine + 2 H2O → L-Asparagine + 2 L-Glutamine  (cytosol)
2. Metabolism (Formation/Degradation) of LysArgLeu (LYSARGLEUr)
   Lysyl-Arginyl-Leucine + 2 H2O + H+ → L-Leucine + L-Arginine + L-Lysine  (cytosol)

R Group Synthesis
1. R group artificial flux (ARTFR51)
   Lignocericyl coenzyme A → 1.5 R group 5 Coenzyme A homo sapiens  (cytosol)

Xenobiotics metabolism
1. RN0028 (RN0028C)
   7,12-Dimethylbenz[a]anthracene-3,4-oxide + H2O → 7,12-Dimethylbenz[a]anthracene-3,4-diol  (cytosol)

Taurine and hypotaurine metabolism
1. Cysteine oxidase (CYSO), EC 1.13.11.20
   L-Cysteine + O2 → 3-Sulfino-L-alanine + 2 H+  (cytosol)
2. Cysteamine oxygenase (CYSAMO_cho), EC 1.13.11.19
   Cysteamine C2H8NS + O2 → Hypotaurine; 2-Aminoethanesulfinic acid + H+  (cytosol)

Pyrimidine metabolism
1. DATP:uridine 5'-phosphotransferase (DATUP), EC 2.7.1.48
   DATP C10H12N5O12P3 + Uridine → DADP C10H12N5O9P2 + H+ + UMP  (cytosol)

Butanoate metabolism
1. GCCL
   Glutaconyl-CoA → Crotonyl-CoA + CO2  (cytosol)

Oxidoreduction of electron transfer metabolites
1. FORMATE-DEHYDROGENASE-NADP+-RXN (FDH6r)
   Formate + Nicotinamide adenine dinucleotide phosphate → CO2 + Nicotinamide adenine dinucleotide phosphate - reduced  (cytosol)

Aminosugar metabolism
1. CMP-N-acetylneuraminate monooxygenase, NADPH (CACNAO2), EC 1.14.18.2
   CMP-N-acetylneuraminate + H+ + Nicotinamide adenine dinucleotide - reduced + O2 → CMP-N-glycoloylneuraminate + H2O + Nicotinamide adenine dinucleotide  (cytosol)

Glycine, serine, alanine, and threonine metabolism
1. N, N-Dimethylglycine:Electron-Transfer Flavoprotein Oxidoreductase (Demethylating) (HMR_4700)
   Sarcosine C3H7NO2 + Formaldehyde + H+ + Nicotinamide adenine dinucleotide phosphate - reduced → N,N-Dimethylglycine + H2O + Nicotinamide adenine dinucleotide phosphate  (cytosol)

Steroid Metabolism
1. 3 beta-hydroxysteroid dehydrogenase/delta 5-->4-isomerase type I (HSD3B13), EC 5.3.3.1
   17alpha-Hydroxypregnenolone + Nicotinamide adenine dinucleotide → 17alpha-Hydroxyprogesterone + H+ + Nicotinamide adenine dinucleotide - reduced  (cytosol)
2. Progesterone, Reduced Ferredoxin:Oxygen Oxidoreductase (11-Hydroxylating) (HMR_1993)
   Prgstrn c + H+ + Nicotinamide adenine dinucleotide phosphate - reduced + O2 → 11Beta-Hydroxyprogesterone + H2O + Nicotinamide adenine dinucleotide phosphate  (cytosol)

Lipid Metabolism
1. 10-methyl-trans-dodec-2-enoyl-ACP NAD oxidoreductase A-specific (10MTDAO)
   10-methyl-trans-dodec-2-enoyl-ACP + H+ + Nicotinamide adenine dinucleotide phosphate - reduced → 10-methyl-dodecanoyl-ACP + Nicotinamide adenine dinucleotide phosphate  (cytosol)

Lysine metabolism
1. Glutarate hydroxylase (GLUTARH)
   Glutarate + 2-Oxoglutarate + O2 → (S)-2-Hydroxyglutarate + Succinate + CO2  (cytosol)

ANDROGEN AND ESTROGEN SYNTHESIS AND METABOLISM
1. Steroid Delta-Isomerase (HMR_1970)
   Androst-5-Ene-3,17-Dione + H+ + Nicotinamide adenine dinucleotide → Androst-4-ene-3,17-dione + Nicotinamide adenine dinucleotide - reduced  (cytosol)

Biosynthesis of steroids
1. 4alpha-methylzymosterol demethylase (4MZYMDM)
   4 methylzymosterol C28H46O + 2 H+ + Nicotinamide adenine dinucleotide phosphate - reduced + 2 O2 → Zymosterol C27H44O + Formate + 2 H2O + Nicotinamide adenine dinucleotide phosphate  (cytosol)

TETRAHYDROBIOPTERIN METABOLISM
1. L-Tryptophan, Tetrahydrobiopterin:Oxygen Oxidoreductase (5-Hydroxylating) (r0403)
   Tetrahydrobiopterin + L-Tryptophan + O2 → 5-Hydroxy-L-tryptophan + 6,7-Dihydrobiopterin + H2O  (cytosol)

Phospholipid Biosynthesis
1. CDP Diacylglycerol synthetase  yeast specific (DASYN_SC)
   0.01 Phosphatidate yeast specific C3540H6544O800P100 + CTP + H+ → 0.01 CDPdiacylglycerol yeast specific C4440H7744N300O1500P200 + Diphosphate  (cytosol)

Ubiquinone Metabolism
1. PHTO
   Phthiocol (reduced) + 2 O2 → 2 Superoxide anion + Phthiocol (oxidized) + 2 H+  (cytosol)

Energy Production and Conversion
1. Malate dehydrogenase (menaquinone 7 as acceptor) (MDH3_1)
   L-Malate + Menaquinone 7 C46H64O2 → Menaquinol 7 C46H66O2 + Oxaloacetate  (cytosol)

LINOLEATE METABOLISM
1. RE2346 (RE2346C)
   4-hydroperoxy-2-nonenal → 4-oxo-2-nonenal + H2O  (cytosol)

Pyruvate metabolism
1. HAAOR
   Oxidized electron acceptor + D-Lactate → Reduced electron acceptor + 2 H+ + Pyruvate  (cytosol)